blankName (saracardoso/Metabolic_Models): Glucocorticoid biosynthesis
Organism: Homo sapiens
11 reactions and 8 genes.

reaction | equation | compartment | EC | gene rule | PMID
MAR01979 | NAD+ + pregnenolone → H+ + NADH + pregn-5-ene-3,20-dione | cytosol | 1.1.1.145 | HSD3B1 or HSD3B2 | 2243100, 2770297, 1944309, 12832414 Closed in the default model.
MAR01980 | pregn-5-ene-3,20-dione → progesterone | cytosol | 5.3.3.1 | HSD3B1 or HSD3B2 | 2243100, 2770297, 1944309, 12832414 Closed in the default model.
MAR01981 | H+ + NADPH + O2 + progesterone → 17alpha-hydroxyprogesterone + H2O + NADP+ | cytosol | 1.14.99.9 | CYP17A1 | 10406467
MAR01985 | 17alpha-hydroxyprogesterone + NADPH + O2 → 4-androstene-3,17-dione + acetate + H2O + NADP+ | cytosol | 1.14.99.- | CYP17A1 or BCO2 | 7578007, 10049998, 10049998, 7578007 Closed in the default model.
MAR01988 | 17alpha-hydroxyprogesterone + H+ + NADPH + O2 → 11-deoxycortisol + H2O + NADP+ | cytosol | 1.14.99.10 | CYP21A2 | 3487786, 3038528 Closed in the default model.
MAR01987 | 17alpha-hydroxyprogesterone + NADPH + O2 → 4-androstene-3,17-dione + acetate + H2O + NADP+ | endoplasmic reticulum | 1.14.99.- | CYP17A1 or BCO2 | 7578007, 10049998, 10049998, 7578007 Closed in the default model.
MAR01995 | 11-deoxycortisol + H+ + NADPH + O2 → cortisol + H2O + NADP+ | mitochondria | 1.14.15.4 | CYP11B1 or CYP11B2 | 2592361, 1741400, 9536209 Closed in the default model.
MAR02000 | cortisol + H+ + 2 NADPH + O2 → 11beta-hydroxyandrost-4-ene-3,17-dione + acetate + 2 H2O + 2 NADP+ | mitochondria | 1.14.15.4, 1.14.99.- | CYP17A1 or CYP11B1 or CYP11B2 or BCO2 | 10049998
MAR01996 | cortisol + NADP+ → cortisone + H+ + NADPH | cytosol | 1.1.1.146 | HSD11B1 | 1885595
MAR01999 | cortisol + H+ + 2 NADPH + O2 → 11beta-hydroxyandrost-4-ene-3,17-dione + acetate + 2 H2O + 2 NADP+ | cytosol | 1.14.15.4, 1.14.99.9 | CYP17A1 or CYP11B1 or CYP11B2 or BCO2 | 10049998
MAR02001 | cortisol + H+ + 2 NADPH + O2 → 11beta-hydroxyandrost-4-ene-3,17-dione + acetate + 2 H2O + 2 NADP+ | endoplasmic reticulum | 1.14.15.4, 1.14.99.- | CYP17A1 or CYP11B1 or CYP11B2 or BCO2 | 10049998 Closed in the default model.

Genes: HSD3B1, HSD3B2, CYP17A1, BCO2, CYP21A2, CYP11B1, CYP11B2, HSD11B1